ecModel_batch (SysBioChalmers/EnzymeConstrained_humanModels): Transport, lysosome to ER
Organism: Homo sapiens
4 reactions.
The model file names no subsystems; reactions are grouped by the subsystem or pathway that their identifiers have in BiGG, VMH, KEGG or MetaCyc, so a group may be only a fragment of its pathway.

- CDP-diacylglycerol-LD-PI pool [lysosome] -> CDP-diacylglycerol-LD-PI pool [endoplasmic reticulum]. HMR_0612, no gene assigned.
- cholesterol-ester pool [lysosome] -> cholesterol-ester pool [endoplasmic reticulum]. HMR 3597, no gene assigned.
- PI pool [lysosome] -> PI pool [endoplasmic reticulum]. HMR_5250, no gene assigned.
- PE-LD pool [lysosome] -> PE-LD pool [endoplasmic reticulum]. HMR_5252, no gene assigned.